AGORA 1.03 Actinobacillus pleuropneumoniae L20: Glutamate metabolism
Organism: Actinobacillus pleuropneumoniae L20
6 reactions and 5 genes.

1. glutamate racemase, EC 5.1.1.3
   D-Glutamate ⇌ L-glutamate(1-)  (cytosol)
   Genes: 416269.5.peg.1750

2. L-Alanine Transaminase, EC 2.6.1.2
   2-Oxoglutarate + L-alanine ⇌ L-glutamate(1-) + pyruvate  (cytosol)
   Genes: 416269.5.peg.991

3. Glutamine Synthetase, EC 6.3.1.2
   ATP + L-glutamate(1-) + Ammonium → ADP + L-glutamine + H+ + phosphate  (cytosol)
   Genes: 416269.5.peg.1843

4. glutamate dehydrogenase (NADP), EC 1.4.1.13, 1.4.1.3, 1.4.1.4
   L-glutamate(1-) + H2O + NADP+ ⇌ 2-Oxoglutarate + H+ + NADPH + Ammonium  (cytosol)
   Genes: 416269.5.peg.412

5. 1-pyrroline-5-carboxylate dehydrogenase, EC 1.2.1.88, 1.5.1.12
   1-Pyrroline-5-carboxylate + 2 H2O + NAD+ → L-glutamate(1-) + H+ + NADH  (cytosol)
   Genes: g.1403.peg.953

6. 1-pyrroline-5-carboxylate dehydrogenase, EC 1.2.1.88, 1.5.1.12
   L-Glutamate 5-semialdehyde + H2O + NAD+ → L-glutamate(1-) + 2 H+ + NADH  (cytosol)
   Genes: g.1403.peg.953